AGORA2 Escherichia coli KTE228: Nucleotide interconversion
Organism: Escherichia coli KTE228
86 reactions and 73 genes.

1. 2,3-Cyclic UMP 3-nucleotidohydrolase (23PDE2), EC 3.1.4.16
   2,3-cyclic UMP(1-) + H2O → 3-UMP(2-) + H+  (cytosol)
   Genes: A17U_RS07125

2. 2,3-Cyclic CMP 3-nucleotidohydrolase (23PDE4), EC 3.1.4.16
   2,3-Cyclic CMP + H2O → 3-cmp + H+  (cytosol)
   Genes: A17U_RS07125

3. 2,3-Cyclic AMP 3-nucleotidohydrolase (23PDE7), EC 3.1.4.16
   2,3-Cyclic AMP + H2O → 3-AMP(2-) + H+  (cytosol)
   Genes: A17U_RS07125

4. 2,3-Cyclic GMP 3-nucleotidohydrolase (23PDE9), EC 3.1.4.16
   2,3-Cyclic GMP + H2O → 3-GMP + H+  (cytosol)
   Genes: A17U_RS07125

5. Adenylate Kinase (ADK1), EC 2.7.4.3
   AMP + ATP ⇌ 2 ADP  (cytosol)
   Genes: 1181774.3.4232_17.peg

6. Adentylate Kinase (GTP) (ADK3), EC 2.7.4.10, 2.7.4.4
   AMP + GTP ⇌ ADP + GDP  (cytosol)
   Genes: 1181774.3.4232_17.peg

7. Adenylate Cyclase (ADNCYC), EC 4.6.1.1
   ATP → 3,5-cyclic AMP(1-) + Diphosphate  (cytosol)
   Genes: (A17U_RS09135 or A17U_RS12970 or WP_000281696.1) or (WP_000281696.1 or A17U_RS12970 or A17U_RS09135)

8. 3, 5-Cyclic-Nucleotide Phosphodiesterase (PDE1), EC 3.1.4.17, 3.1.4.53
   3,5-cyclic AMP(1-) + H2O → AMP + H+  (cytosol)
   Genes: A17U_RS13065

9. ADPribose Diphosphatase (ADPRDP), EC 3.6.1.13
   ADPribose + H2O → AMP + 2 H+ + alpha-D-Ribose 5-phosphate  (cytosol)
   Genes: WP_000917117.1 or A17U_RS13055

10. AMP nucleosidase (AMPN), EC 3.2.2.4
   AMP + H2O → Adenine + alpha-D-Ribose 5-phosphate  (cytosol)
   Genes: A17U_RS18835 or WP_001060244.1

11. adenine deaminase (ADD), EC 3.5.4.2
   Adenine + H2O + H+ → Hypoxanthine + Ammonium  (cytosol)
   Genes: A17U_RS09815 or WP_001065715.1

12. hypoxanthine dehydrogenase (HXAND), EC 1.17.1.4
   H2O + Hypoxanthine + NAD+ → H+ + NADH + Xanthine  (cytosol)
   Genes: A17U_RS04715 or A17U_RS14160 or A17U_RS14155 or A17U_RS14150

13. Purine-Nucleoside Phosphorylase (Xanthosine) (PUNP7), EC 2.4.2.-, 2.4.2.1
   phosphate + xanthosine ⇌ alpha-D-Ribose 1-phosphate + Xanthine  (cytosol)
   Genes: A17U_RS06130 or WP_000224877.1

14. Purine-Nucleoside Phosphorylase (Adenosine) (PUNP1), EC 2.4.2.1
   Adenosine + phosphate ⇌ Adenine + alpha-D-Ribose 1-phosphate  (cytosol)
   Genes: A17U_RS06130 or WP_000224877.1

15. Ap4A hydrolase (AP4AH), EC 3.6.1.41
   P(1),P(4)-bis(5-adenosyl) tetraphosphate(4-) + H2O → 2 ADP + 2 H+  (cytosol)
   Genes: A17U_RS05810

16. 3, 5-Bisphosphate Nucleotidase (BPNT), EC 3.1.3.7, 3.1.3.97
   H2O + adenosine 3,5-bismonophosphate(4-) → AMP + phosphate  (cytosol)
   Genes: A17U_RS07120

17. 3,5-Cyclic-nucleotide 5-nucleotidohydrolase (CNNH)
   3,5-Cyclic nucleotide + H2O ⇌ Nucleoside 5-phosphate  (cytosol)
   Genes: A17U_RS13065

18. ATPcytidine 5-Phosphotransferase (CYTDK1), EC 2.7.1.213, 2.7.1.48
   ATP + Cytidine → ADP + CMP + H+  (cytosol)
   Genes: A17U_RS18405 or WP_001295424.1 or (WP_000808352.1 or A17U_RS14715)

19. cytidine kinase (GTP) (CYTDK2), EC 2.7.1.213, 2.7.1.48
   Cytidine + GTP → CMP + GDP + H+  (cytosol)
   Genes: A17U_RS18405 or WP_001295424.1 or (WP_000808352.1 or A17U_RS14715)

20. Cytidylate Kinase (CMP) (CYTK1), EC 2.7.4.14, 2.7.4.25
   ATP + CMP ⇌ ADP + CDP  (cytosol)
   Genes: WP_000125016.1 or A17U_RS01380

21. adenylate kinase (CTP) (ADK5)
   AMP + CTP ⇌ ADP + CDP  (cytosol)
   Genes: 1181774.3.4232_17.peg

22. Nucleoside-Diphosphate Kinase (ATP:CDP) (NDPK3), EC 2.7.4.6
   ATP + CDP ⇌ ADP + CTP  (cytosol)
   Genes: A17U_RS16050 or WP_000963837.1

23. dCTP deaminase (DCTPD2), EC 3.5.4.13
   CTP + H2O + H+ → Ammonium + UTP  (cytosol)
   Genes: WP_001234777.1 or A17U_RS18410

24. CTP Synthase (NH3) (CTPS1), EC 6.3.4.2
   ATP + Ammonium + UTP → ADP + CTP + 2 H+ + phosphate  (cytosol)
   Genes: A17U_RS14820 or (A17U_RS12400 or WP_000207680.1)

25. ribonucleoside-triphosphate reductase (CTP) (RNTR3), EC 1.17.4.2
   CTP + Reduced thioredoxin → dCTP + H2O + Oxidized thioredoxin  (cytosol)
   Genes: A17U_RS07020

26. adenylate kinase (dCTP) (ADK8)
   AMP + dCTP ⇌ ADP + dCDP  (cytosol)
   Genes: 1181774.3.4232_17.peg

27. Cytidylate Kinase (dCMP) (CYTK2), EC 2.7.4.13, 2.7.4.14, 2.7.4.25
   ATP + dCMP ⇌ ADP + dCDP  (cytosol)
   Genes: WP_000125016.1 or A17U_RS01380

28. Nucleoside-Diphosphate Kinase (ATP:dCDP) (NDPK7), EC 2.7.4.6
   ATP + dCDP ⇌ ADP + dCTP  (cytosol)
   Genes: A17U_RS16050 or WP_000963837.1

29. dCTP deaminase (DCTPD), EC 3.5.4.13
   dCTP + H2O + H+ → dUTP + Ammonium  (cytosol)
   Genes: A17U_RS18410 or WP_001234777.1

30. adenylate kinase (dUTP) (ADK11)
   AMP + dUTP ⇌ ADP + dUDP  (cytosol)
   Genes: 1181774.3.4232_17.peg

31. Nucleoside-Diphosphate Kinase (ATP:dUDP) (NDPK6), EC 2.7.4.6
   ATP + dUDP ⇌ ADP + dUTP  (cytosol)
   Genes: A17U_RS16050 or WP_000963837.1

32. ATP:dUMP Phosphotransferase (URIDK3), EC 3.2.1.18
   ATP + dUMP ⇌ ADP + dUDP  (cytosol)
   Genes: WP_001295237.1 or A17U_RS07720 or A17U_RS09945

33. UTPcytidine 5-phosphotransferase (CYTDK4), EC 2.7.1.48
   Cytidine + UTP → CMP + H+ + UDP  (cytosol)
   Genes: A17U_RS18405 or WP_001295424.1 or (A17U_RS14715 or WP_000808352.1)

34. Nucleoside-Diphosphate Kinase (ATP:UDP) (NDPK2), EC 2.7.4.6
   ATP + UDP ⇌ ADP + UTP  (cytosol)
   Genes: 1181774.3.1621_16.peg

35. ribonucleoside-triphosphate reductase (UTP) (RNTR4), EC 1.17.4.2
   Reduced thioredoxin + UTP → dUTP + H2O + Oxidized thioredoxin  (cytosol)
   Genes: A17U_RS07020

36. Uridine triphosphate:AMP phosphotransferase (UTPATPT), EC 2.7.4.10
   AMP + UTP ⇌ ADP + UDP  (cytosol)
   Genes: 1181774.3.4232_17.peg

37. Ribonucleoside-Diphosphate Reductase (CDP) (RNDR3), EC 1.17.4.1
   CDP + Reduced thioredoxin → dCDP + H2O + Oxidized thioredoxin  (cytosol)
   Genes: A17U_RS17585 or (A17U_RS15345 and A17U_RS15335 and A17U_RS15340) or A17U_RS17590

38. Deoxyguanylate Kinase (dGMP:ATP) (DGK1), EC 2.7.4.12, 2.7.4.13, 2.7.4.8
   ATP + dGMP ⇌ ADP + dGDP  (cytosol)
   Genes: (A17U_RS09945 or A17U_RS07720 or WP_001295237.1) or (WP_001295237.1 or A17U_RS09945 or A17U_RS07720)

39. adenylate kinase (dGTP) (ADK9)
   AMP + dGTP ⇌ ADP + dGDP  (cytosol)
   Genes: 1181774.3.4232_17.peg

40. Nucleoside-Diphosphate Kinase (ATP:dGDP) (NDPK5), EC 2.7.4.6
   ATP + dGDP ⇌ ADP + dGTP  (cytosol)
   Genes: A17U_RS16050 or WP_000963837.1

41. Nucleoside triphosphate tripolyhydrolase (NTPTP1), EC 3.1.5.1
   dGTP + H2O → Deoxyguanosine + triphosphate(5-)  (cytosol)
   Genes: WP_000057068.1

42. adenylate kinase (Inorganic triphosphate) (ADK2), EC 2.7.4.3
   AMP + triphosphate(5-) ⇌ ADP + Diphosphate  (cytosol)
   Genes: WP_001220233.1 or A17U_RS03785

43. Deoxyuridine Kinase (ATP:Deoxyuridine) (DURIK1), EC 2.7.1.145, 2.7.1.21
   ATP + Deoxyuridine → ADP + dUMP + H+  (cytosol)
   Genes: (WP_000068076.1 or A17U_RS22415) or WP_001173673.1

44. Thymidylate Synthase (TMDS), EC 2.1.1.45
   dUMP + 5,10-Methylenetetrahydrofolate → 7,8-Dihydrofolate + dTMP  (cytosol)
   Genes: 1181774.3.1929_20.peg

45. DTMP Kinase (DTMPK), EC 2.7.4.12, 2.7.4.13, 2.7.4.9
   ATP + dTMP → ADP + dTDP  (cytosol)
   Genes: A17U_RS00555 or WP_001257002.1

46. adenylate kinase (dTTP) (ADK10)
   AMP + dTTP ⇌ ADP + dTDP  (cytosol)
   Genes: 1181774.3.4232_17.peg

47. Nucleoside-Diphosphate Kinase (ATP:dTDP) (NDPK4), EC 2.7.4.6
   ATP + dTDP ⇌ ADP + dTTP  (cytosol)
   Genes: A17U_RS16050 or WP_000963837.1

48. Deoxyuridine Phosphorylase (DURIPP), EC 2.4.2.1, 2.4.2.2, 2.4.2.3, 2.4.2.4
   Deoxyuridine + phosphate ⇌ 2-Deoxy-D-ribose 1-phosphate + uracil  (cytosol)
   Genes: A17U_RS06130 or WP_000224877.1

49. guanosine-5-triphosphate,3-diphosphate diphosphatase (GTPDPDP), EC 3.6.1.40
   Guanosine 3-diphosphate 5-triphosphate + H2O → H+ + phosphate + Guanosine 3,5-bis(diphosphate)  (cytosol)
   Genes: WP_001309088.1 or A17U_RS09275

50. guanosine-3,5-bis(diphosphate) 3-diphosphatase (PPGPPDP), EC 3.1.7.2
   H2O + Guanosine 3,5-bis(diphosphate) → GDP + Diphosphate  (cytosol)
   Genes: A17U_RS14810 or A17U_RS09935

51. Inosine hydrolase (INSH), EC 3.2.2.8
   H2O + Inosine → Hypoxanthine + D-ribose  (cytosol)
   Genes: A17U_RS17945 or A17U_RS05905

52. Nucleoside-Diphosphate Kinase (ATP:GDP) (NDPK1), EC 2.7.4.6
   ATP + GDP ⇌ ADP + GTP  (cytosol)
   Genes: A17U_RS16050 or WP_000963837.1

53. Nucleoside-Diphosphate Kinase (ATP:DIDP) (NDPK10), EC 2.7.4.6
   ATP + dIDP ⇌ ADP + dITP(4-)  (cytosol)
   Genes: WP_000963837.1

54. ATP:nucleoside-phosphate phosphotransferase (NPPH)
   ATP + Nucleoside phosphate ⇌ ADP + Nucleoside diphosphate  (cytosol)
   Genes: WP_001295237.1 or A17U_RS09945 or A17U_RS07720

55. 5-Nucleotidase (dAMP) (NTD6), EC 3.1.3.5, 3.1.3.89
   dAMP(2-) + H2O → 2-deoxyadenosine + phosphate  (cytosol)
   Genes: A17U_RS03755 or A17U_RS08480

56. Deoxyadenosine Deaminase (DADA), EC 3.5.4.4
   2-deoxyadenosine + H2O + H+ → Deoxyinosine + Ammonium  (cytosol)
   Genes: WP_000567490.1 or A17U_RS20645

57. 5-Nucleotidase (AMP) (NTD7), EC 3.1.3.5
   AMP + H2O → Adenosine + phosphate  (cytosol)
   Genes: A17U_RS03755 or A17U_RS08480

58. Adenosine Kinase (ADNK1), EC 2.7.1.20, 2.7.1.74
   Adenosine + ATP → ADP + AMP + H+  (cytosol)
   Genes: A17U_RS05555 or WP_001269513.1

59. 5-Nucleotidase (dGMP) (NTD8), EC 3.1.3.5, 3.1.3.89
   dGMP + H2O → Deoxyguanosine + phosphate  (cytosol)
   Genes: A17U_RS08480 or A17U_RS03755

60. 3, 5-Cyclic-Nucleotide Phosphodiesterase (PDE4), EC 3.1.4.17, 3.1.4.35
   3,5-cyclic GMP(1-) + H2O → GMP + H+  (cytosol)
   Genes: A17U_RS13065

61. Guanylate Kinase (GMP:ATP) (GK1), EC 2.7.4.8
   ATP + GMP ⇌ ADP + GDP  (cytosol)
   Genes: (WP_001295237.1 or A17U_RS07720 or A17U_RS09945) or (A17U_RS09945 or A17U_RS07720 or WP_001295237.1)

62. guanylate kinase (GMPdATP) (GK2), EC 2.7.4.8
   dATP + GMP ⇌ dADP + GDP  (cytosol)
   Genes: WP_001295237.1 or A17U_RS07720 or A17U_RS09945

63. adenylate kinase (dATP) (ADK7)
   AMP + dATP ⇌ ADP + dADP  (cytosol)
   Genes: 1181774.3.4232_17.peg

64. Nucleoside-Diphosphate Kinase (ATP:dADP) (NDPK8), EC 2.7.4.6
   ATP + dADP ⇌ ADP + dATP  (cytosol)
   Genes: A17U_RS16050 or WP_000963837.1

65. ATP:AMP Phosphotransferase Ec:2.7.4.11 (r0345)
   ATP + dAMP(2-) ⇌ ADP + dADP  (cytosol)
   Genes: WP_001220233.1 or A17U_RS03785

66. GMP Reductase (GMPR), EC 1.7.1.7
   GMP + 2 H+ + NADPH → IMP + NADP+ + Ammonium  (cytosol)
   Genes: 1181774.3.3858.peg

67. Adenylosuccinate Synthase (ADSS), EC 6.3.4.4
   L-aspartate + GTP + IMP → N6-(1,2-Dicarboxyethyl)-AMP + GDP + 2 H+ + phosphate  (cytosol)
   Genes: 1181774.3.3462.peg

68. IMP Dehydrogenase (IMPD), EC 1.1.1.205
   H2O + IMP + NAD+ → H+ + NADH + Xanthosine 5-phosphate  (cytosol)
   Genes: 1181774.3.1606_19.peg

69. GMP Synthase (GMPS2), EC 6.3.5.2
   ATP + L-glutamine + H2O + Xanthosine 5-phosphate → AMP + L-glutamate + GMP + 2 H+ + Diphosphate  (cytosol)
   Genes: 1181774.3.1607_17.peg

70. 5-Nucleotidase (GMP) (NTD9), EC 3.1.3.5
   GMP + H2O → Guanosine + phosphate  (cytosol)
   Genes: A17U_RS03755 or A17U_RS08480

71. Guanosine ribohydrolase (GNNUC), EC 3.2.2.1
   Guanosine + H2O → Guanine + D-ribose  (cytosol)
   Genes: A17U_RS17945 or A17U_RS05905

72. guanosine kinase (GSNK), EC 2.7.1.73
   ATP + Guanosine → ADP + GMP + H+  (cytosol)
   Genes: A17U_RS03770

73. Guanosine Aminohydrolase (r1384), EC 3.5.4.15
   Guanosine + H2O + H+ ⇌ Ammonium + xanthosine  (cytosol)
   Genes: A17U_RS18585

74. Xanthosine hydrolase (XTSNH), EC 3.2.2.8
   H2O + xanthosine → D-ribose + Xanthine  (cytosol)
   Genes: A17U_RS05905 or A17U_RS17945

75. 5-Nucleotidase (XMP) (NTD10), EC 3.1.3.5
   H2O + Xanthosine 5-phosphate → phosphate + xanthosine  (cytosol)
   Genes: A17U_RS08480 or A17U_RS03755

76. Ribonucleoside-Diphosphate Reductase (ADP) (RNDR1), EC 1.17.4.1
   ADP + Reduced thioredoxin → dADP + H2O + Oxidized thioredoxin  (cytosol)
   Genes: A17U_RS17585 or (A17U_RS15340 and A17U_RS15345 and A17U_RS15335) or A17U_RS17590

77. Ribonucleoside-Diphosphate Reductase (GDP) (RNDR2), EC 1.17.4.1
   GDP + Reduced thioredoxin → dGDP + H2O + Oxidized thioredoxin  (cytosol)
   Genes: A17U_RS17585 or (A17U_RS15335 and A17U_RS15345 and A17U_RS15340) or A17U_RS17590

78. Ribonucleoside-Diphosphate Reductase (UDP) (RNDR4), EC 1.17.4.1
   Reduced thioredoxin + UDP → dUDP + H2O + Oxidized thioredoxin  (cytosol)
   Genes: A17U_RS17585 or (A17U_RS15335 and A17U_RS15345 and A17U_RS15340) or A17U_RS17590

79. ribonucleoside-triphosphate reductase (ATP) (RNTR1), EC 1.17.4.2
   ATP + Reduced thioredoxin → dATP + H2O + Oxidized thioredoxin  (cytosol)
   Genes: A17U_RS07020

80. ribonucleoside-triphosphate reductase (GTP) (RNTR2), EC 1.17.4.2
   GTP + Reduced thioredoxin → dGTP + H2O + Oxidized thioredoxin  (cytosol)
   Genes: A17U_RS07020

81. Sulfate Adenylyltransferase (SADT), EC 2.7.7.4
   ATP + H+ + sulfate → 5-adenylyl sulfate(2-) + Diphosphate  (cytosol)
   Genes: 1181774.3.1849_9.peg or 1181774.3.1850_10.peg

82. Adenylyl-Sulfate Kinase (ADSK), EC 2.7.1.25
   5-adenylyl sulfate(2-) + ATP → ADP + H+ + Phosphoadenosine phosphosulfate  (cytosol)
   Genes: 1181774.3.1848.peg

83. Thymidine Kinase (ATP:Thymidine) (TMDK1), EC 2.7.1.145, 2.7.1.21
   ATP + Thymidine → ADP + dTMP + H+  (cytosol)
   Genes: (WP_000068076.1 or A17U_RS22415) or WP_001173673.1

84. UMP Kinase (UMPK), EC 2.7.4.14, 2.7.4.22, 2.7.4.4
   ATP + UMP ⇌ ADP + UDP  (cytosol)
   Genes: (WP_001220233.1 or A17U_RS03785) or (A17U_RS07720 or A17U_RS09945 or WP_001295237.1)

85. ITPcytidine 5-phosphotransferase (CYTDK3), EC 2.7.4.14
   Cytidine + ITP(3-) → CMP + H+ + IDP(3-)  (cytosol)
   Genes: (WP_000125016.1 or A17U_RS01380) or (A17U_RS14715 or WP_000808352.1)

86. Nucleoside-Diphosphate Kinase (ATP:IDP) (NDPK9), EC 2.7.4.6
   ATP + IDP(3-) ⇌ ADP + ITP(3-)  (cytosol)
   Genes: A17U_RS16050 or WP_000963837.1

Genes: A17U_RS07125, A17U_RS09815, WP_001065715.1, 1181774.3.4232_17.peg, WP_001220233.1, A17U_RS03785, A17U_RS09135, A17U_RS12970, WP_000281696.1, A17U_RS05555, WP_001269513.1, WP_000917117.1, A17U_RS13055, 1181774.3.1848.peg, 1181774.3.3462.peg, A17U_RS18835, WP_001060244.1, A17U_RS05810, A17U_RS07120, A17U_RS13065, A17U_RS14820, A17U_RS12400, WP_000207680.1, A17U_RS18405, WP_001295424.1, WP_000808352.1, A17U_RS14715, WP_000125016.1, A17U_RS01380, WP_000567490.1, A17U_RS20645, A17U_RS18410, WP_001234777.1, A17U_RS09945, A17U_RS07720, WP_001295237.1, A17U_RS00555, WP_001257002.1, WP_000068076.1, A17U_RS22415, WP_001173673.1, A17U_RS06130, WP_000224877.1, 1181774.3.3858.peg, 1181774.3.1607_17.peg, A17U_RS17945, A17U_RS05905, A17U_RS03770, WP_001309088.1, A17U_RS09275, A17U_RS04715, A17U_RS14160, A17U_RS14155, A17U_RS14150, 1181774.3.1606_19.peg, A17U_RS16050, WP_000963837.1, 1181774.3.1621_16.peg, A17U_RS08480, A17U_RS03755, WP_000057068.1, A17U_RS14810, A17U_RS09935, A17U_RS17585, A17U_RS15340, A17U_RS15345, A17U_RS15335, A17U_RS17590, A17U_RS07020, 1181774.3.1849_9.peg, 1181774.3.1850_10.peg, 1181774.3.1929_20.peg, A17U_RS18585